Pathway: Degradation of aromatic compounds - Burkholderia sp. JP2-270
KEGG pathway burk01220
Organism: Burkholderia sp. JP2-270 (Prokaryotes > Bacteria > Betaproteobacteria > Burkholderia)
Derived from the reference map by orthology, which does not show that the pathway is active here.
Class: Pathway map

[Benzoate degradation, benzoate => catechol / methylbenzoate => methylcatechol (module M00551, complete in this genome)]
Step 1: Benzoate => (1R,6S)-1,6-Dihydroxycyclohexa-2,4-diene-1-carboxylate. Benzoate + NADH + H+ + Oxygen <=> (1R,6S)-1,6-Dihydroxycyclohexa-2,4-diene-1-carboxylate + NAD+ (R05621, EC 1.14.12.10). Catalysed by benzoate/toluate 1,2-dioxygenase subunit alpha: DM992_37895; benzoate/toluate 1,2-dioxygenase subunit beta: benB (DM992_37900); benzoate/toluate 1,2-dioxygenase reductase component: DM992_37905.
Step 2: (1R,6S)-1,6-Dihydroxycyclohexa-2,4-diene-1-carboxylate => Catechol. (1R,6S)-1,6-Dihydroxycyclohexa-2,4-diene-1-carboxylate + NAD+ <=> Catechol + NADH + CO2 + H+ (R00813, EC 1.3.1.25). Catalysed by dihydroxycyclohexadiene carboxylate dehydrogenase: DM992_37910.
Step 3: New starting compound: Toluate => cis-1,2-Dihydroxy-4-methylcyclohexa-3,5-diene-1-carboxylate. Toluate + Oxygen + NADH + H+ <=> cis-1,2-Dihydroxy-4-methylcyclohexa-3,5-diene-1-carboxylate + NAD+ (R05290, EC 1.14.12.-). Catalysed by benzoate/toluate 1,2-dioxygenase subunit alpha: DM992_37895; benzoate/toluate 1,2-dioxygenase subunit beta: benB; benzoate/toluate 1,2-dioxygenase reductase component: DM992_37905.
Step 4: cis-1,2-Dihydroxy-4-methylcyclohexa-3,5-diene-1-carboxylate => 4-Methylcatechol. cis-1,2-Dihydroxy-4-methylcyclohexa-3,5-diene-1-carboxylate + NAD+ <=> 4-Methylcatechol + CO2 + NADH + H+ (R05292, EC 1.3.1.67). Catalysed by dihydroxycyclohexadiene carboxylate dehydrogenase: DM992_37910.
Step 5: New starting compound: o-Toluate => 1,2-Dihydroxy-6-methylcyclohexa-3,5-dienecarboxylate. o-Toluate + Oxygen + NADH + H+ <=> 1,2-Dihydroxy-6-methylcyclohexa-3,5-dienecarboxylate + NAD+ (R05428, EC 1.14.12.-). Catalysed by benzoate/toluate 1,2-dioxygenase subunit alpha: DM992_37895; benzoate/toluate 1,2-dioxygenase subunit beta: benB; benzoate/toluate 1,2-dioxygenase reductase component: DM992_37905.
Step 6: 1,2-Dihydroxy-6-methylcyclohexa-3,5-dienecarboxylate => 2,3-Dihydroxytoluene. 1,2-Dihydroxy-6-methylcyclohexa-3,5-dienecarboxylate + NAD+ <=> 2,3-Dihydroxytoluene + NADH + CO2 + H+ (R05314, EC 1.3.1.68). Catalysed by dihydroxycyclohexadiene carboxylate dehydrogenase: DM992_37910.
Step 7: New starting compound: m-Methylbenzoate => 1,6-Dihydroxy-5-methylcyclohexa-2,4-dienecarboxylate. m-Methylbenzoate + NADH + Oxygen + H+ <=> 1,6-Dihydroxy-5-methylcyclohexa-2,4-dienecarboxylate + NAD+ (R05665, EC 1.14.12.-). Catalysed by benzoate/toluate 1,2-dioxygenase subunit alpha: DM992_37895; benzoate/toluate 1,2-dioxygenase subunit beta: benB; benzoate/toluate 1,2-dioxygenase reductase component: DM992_37905.
Step 8: 1,6-Dihydroxy-5-methylcyclohexa-2,4-dienecarboxylate => 2,3-Dihydroxytoluene. 1,6-Dihydroxy-5-methylcyclohexa-2,4-dienecarboxylate + NAD+ <=> 2,3-Dihydroxytoluene + CO2 + NADH + H+ (R05309, EC 1.3.1.-). Catalysed by dihydroxycyclohexadiene carboxylate dehydrogenase: DM992_37910.

[Homoprotocatechuate degradation, homoprotocatechuate => 2-oxohept-3-enedioate (module M00533, complete in this genome)]
Step 1: 3,4-Dihydroxyphenylacetate => 2-Hydroxy-5-carboxymethylmuconate semialdehyde. 3,4-Dihydroxyphenylacetate + Oxygen <=> 2-Hydroxy-5-carboxymethylmuconate semialdehyde (R03303, EC 1.13.11.15). Catalysed by 3,4-dihydroxyphenylacetate 2,3-dioxygenase: hpaD (DM992_19100).
Step 2: 2-Hydroxy-5-carboxymethylmuconate semialdehyde => 5-Carboxymethyl-2-hydroxymuconate. 2-Hydroxy-5-carboxymethylmuconate semialdehyde + NAD+ + H2O <=> 5-Carboxymethyl-2-hydroxymuconate + NADH + H+ (R04418, EC 1.2.1.60). Catalysed by 5-carboxymethyl-2-hydroxymuconic-semialdehyde dehydrogenase: hpaE (DM992_19105).
Step 3: 5-Carboxymethyl-2-hydroxymuconate <=> 5-Carboxy-2-oxohept-3-enedioate (R04379, EC 5.3.3.10). Catalysed by 5-carboxymethyl-2-hydroxymuconate isomerase: DM992_19095.
Step 4: 5-Carboxy-2-oxohept-3-enedioate => 2-Hydroxyhepta-2,4-dienedioate. 5-Carboxy-2-oxohept-3-enedioate <=> 2-Hydroxyhepta-2,4-dienedioate + CO2 (R04380, EC 4.1.1.68). Catalysed by 5-oxopent-3-ene-1,2,5-tricarboxylate decarboxylase / 2-hydroxyhepta-2,4-diene-1,7-dioate isomerase: DM992_19110, DM992_19115.
Step 5: 2-Hydroxyhepta-2,4-dienedioate => 2-Oxohept-3-enedioate. 2-Oxohept-3-enedioate <=> 2-Hydroxyhepta-2,4-dienedioate (R04134, EC 5.3.3.-). Catalysed by 5-oxopent-3-ene-1,2,5-tricarboxylate decarboxylase / 2-hydroxyhepta-2,4-diene-1,7-dioate isomerase: DM992_19110, DM992_19115.

[Catechol ortho-cleavage, catechol => 3-oxoadipate (module M00568, complete in this genome)]
Step 1: Catechol => cis,cis-Muconate. Catechol + Oxygen <=> cis,cis-Muconate (R00817, EC 1.13.11.1). Catalysed by catechol 1,2-dioxygenase: catA (DM992_29650), catA (DM992_37890).
Step 2: cis,cis-Muconate <=> (S)-5-Oxo-2,5-dihydrofuran-2-acetate (R06989, EC 5.5.1.1). Catalysed by muconate cycloisomerase: DM992_29655, DM992_37885.
Step 3: (S)-5-Oxo-2,5-dihydrofuran-2-acetate <=> 2-Oxo-2,3-dihydrofuran-5-acetate (R06990, EC 5.3.3.4). Catalysed by muconolactone D-isomerase: catC (DM992_29645).
Step 4: 2-Oxo-2,3-dihydrofuran-5-acetate => 3-Oxoadipate. 2-Oxo-2,3-dihydrofuran-5-acetate + H2O <=> 3-Oxoadipate (R02991, EC 3.1.1.24). Catalysed by 3-oxoadipate enol-lactonase: pcaD (DM992_26255).

[Catechol meta-cleavage, catechol => acetyl-CoA / 4-methylcatechol => propanoyl-CoA (module M00569, partly present)]
Step 1: Catechol => 2-Hydroxymuconate semialdehyde. Catechol + Oxygen <=> 2-Hydroxymuconate semialdehyde (R00816, EC 1.13.11.2). Catalysed by catechol 2,3-dioxygenase: DM992_34335.
Step 2: 2-Hydroxymuconate semialdehyde => 2-Hydroxymuconate. Reaction R02762. No gene is listed for this step.
Step 3: 2-Hydroxymuconate <=> gamma-Oxalocrotonate (R03966, EC 5.3.2.6). Catalysed by 4-oxalocrotonate tautomerase: DM992_28765, DM992_30065, DM992_31325.
Step 4: gamma-Oxalocrotonate => 2-Hydroxy-2,4-pentadienoate. Reaction R02602. No gene is listed for this step.
Step 5: 2-Hydroxy-2,4-pentadienoate => 4-Hydroxy-2-oxopentanoate. 2-Hydroxy-2,4-pentadienoate + H2O <=> 4-Hydroxy-2-oxopentanoate (R02601, EC 4.2.1.80). Catalysed by 2-oxopent-4-enoate/cis-2-oxohex-4-enoate hydratase: dmpE (DM992_32625).
Step 6: 4-Hydroxy-2-oxopentanoate => Pyruvate + Acetaldehyde. Acetaldehyde + Pyruvate <=> 4-Hydroxy-2-oxopentanoate (R00750, EC 4.1.3.39). Catalysed by 4-hydroxy-2-oxovalerate/4-hydroxy-2-oxohexanoate aldolase: dmpG (DM992_32615).
Step 7: Acetaldehyde => Acetyl-CoA. Acetaldehyde + CoA + NAD+ <=> Acetyl-CoA + NADH + H+ (R00228, EC 1.2.1.10). Catalysed by acetaldehyde/propanal dehydrogenase: DM992_32620.
Step 8: New starting compound: 4-Methylcatechol => 2-Hydroxy-5-methyl-cis,cis-muconic semialdehyde. 4-Methylcatechol + Oxygen <=> 2-Hydroxy-5-methyl-cis,cis-muconic semialdehyde (R05295, EC 1.13.11.2). Catalysed by catechol 2,3-dioxygenase: DM992_34335.
Step 9: 2-Hydroxy-5-methyl-cis,cis-muconic semialdehyde => 2-Hydroxy-5-methyl-cis,cis-muconate. Reaction R05353. No gene is listed for this step.
Step 10: 2-Hydroxy-5-methyl-cis,cis-muconate <=> 2-Oxo-5-methyl-cis-muconate (R05389, EC 5.3.2.6). Catalysed by 4-oxalocrotonate tautomerase: DM992_28765, DM992_30065, DM992_31325.
Step 11: 2-Oxo-5-methyl-cis-muconate => 2-Hydroxy-cis-hex-2,4-dienoate. Reaction R05374. No gene is listed for this step.
Step 12: 2-Hydroxy-cis-hex-2,4-dienoate => 4-Hydroxy-2-oxohexanoic acid. 2-Hydroxy-cis-hex-2,4-dienoate + H2O <=> 4-Hydroxy-2-oxohexanoic acid (R05864, EC 4.2.1.132). Catalysed by 2-oxopent-4-enoate/cis-2-oxohex-4-enoate hydratase: dmpE.
Step 13: 4-Hydroxy-2-oxohexanoic acid => Pyruvate + Propanal. Propanal + Pyruvate <=> 4-Hydroxy-2-oxohexanoic acid (R05298, EC 4.1.3.43). Catalysed by 4-hydroxy-2-oxovalerate/4-hydroxy-2-oxohexanoate aldolase: dmpG.
Step 14: Propanal => Propanoyl-CoA. Propanal + NAD+ + CoA <=> Propanoyl-CoA + NADH + H+ (R09097, EC 1.2.1.87). Catalysed by acetaldehyde/propanal dehydrogenase: DM992_32620.

[Further reactions]
* trans-Cinnamate => cis-3-(3-Carboxyethenyl)-3,5-cyclohexadiene-1,2-diol. trans-Cinnamate + Oxygen + NADH + H+ <=> cis-3-(3-Carboxyethenyl)-3,5-cyclohexadiene-1,2-diol + NAD+ (R06783, EC 1.14.12.19). Catalysed by 3-phenylpropionate/trans-cinnamate dioxygenase ferredoxin reductase component: DM992_06570, DM992_31225; 3-phenylpropionate/trans-cinnamate dioxygenase ferredoxin component: DM992_06565, DM992_31165.
* trans-3-Hydroxycinnamate => trans-2,3-Dihydroxycinnamate. trans-3-Hydroxycinnamate + Oxygen + NADH + H+ <=> trans-2,3-Dihydroxycinnamate + H2O + NAD+ (R06787, EC 1.14.13.127). Catalysed by 3-(3-hydroxy-phenyl)propionate hydroxylase: DM992_17515, DM992_34320.
* p-Tolualdehyde => Toluate. p-Tolualdehyde + NADP+ + H2O <=> Toluate + NADPH + H+ (R05289, EC 1.2.1.28). Catalysed by benzaldehyde dehydrogenase (NAD): DM992_18240, DM992_41140, DM992_41230.
* 2-Methylbenzaldehyde => o-Toluate. 2-Methylbenzaldehyde + NADP+ + H2O <=> o-Toluate + NADPH + H+ (R05663, EC 1.2.1.28). Catalysed by benzaldehyde dehydrogenase (NAD): DM992_18240, DM992_41140, DM992_41230.
* 3-Methylbenzaldehyde => m-Methylbenzoate. 3-Methylbenzaldehyde + NADP+ + H2O <=> m-Methylbenzoate + NADPH + H+ (R05664, EC 1.2.1.28). Catalysed by benzaldehyde dehydrogenase (NAD): DM992_18240, DM992_41140, DM992_41230.
* Naphthalene => cis-1,2-Dihydronaphthalene-1,2-diol. Naphthalene + Oxygen + NADH + H+ <=> cis-1,2-Dihydronaphthalene-1,2-diol + NAD+ (R02968, EC 1.14.12.12). Catalysed by naphthalene 1,2-dioxygenase ferredoxin component: DM992_22155.
* Benzaldehyde => Benzoate. Benzaldehyde + NAD+ + H2O <=> Benzoate + NADH + H+ (R01419, EC 1.2.1.28). Catalysed by benzaldehyde dehydrogenase (NAD): DM992_18240, DM992_41140, DM992_41230.
* 4-Methylcatechol => 3-Methyl-cis,cis-hexadienedioate. 4-Methylcatechol + Oxygen <=> 3-Methyl-cis,cis-hexadienedioate (R05299, EC 1.13.11.1). Catalysed by catechol 1,2-dioxygenase: catA.
* 3-Methyl-cis,cis-hexadienedioate <=> 3-Methylmuconolactone (R09229, EC 5.5.1.1). Catalysed by muconate cycloisomerase: DM992_29655, DM992_37885.
* Toluate => cis-1,2-Dihydroxy-4-methylcyclohexa-3,5-diene-1-carboxylate. Toluate + Oxygen + NADPH + H+ <=> cis-1,2-Dihydroxy-4-methylcyclohexa-3,5-diene-1-carboxylate + NADP+ (R05291, EC 1.14.12.-). Catalysed by benzoate/toluate 1,2-dioxygenase subunit alpha: DM992_37895; benzoate/toluate 1,2-dioxygenase subunit beta: benB; benzoate/toluate 1,2-dioxygenase reductase component: DM992_37905.
* cis-1,2-Dihydroxy-4-methylcyclohexa-3,5-diene-1-carboxylate => 4-Methylcatechol. cis-1,2-Dihydroxy-4-methylcyclohexa-3,5-diene-1-carboxylate + NADP+ <=> 4-Methylcatechol + CO2 + NADPH + H+ (R05293, EC 1.3.1.67). Catalysed by dihydroxycyclohexadiene carboxylate dehydrogenase: DM992_37910.
* 3,4-Dihydroxybenzoate => 3-Carboxy-cis,cis-muconate. 3,4-Dihydroxybenzoate + Oxygen <=> 3-Carboxy-cis,cis-muconate (R01631, EC 1.13.11.3). Catalysed by protocatechuate 3,4-dioxygenase, alpha subunit: pcaG (DM992_19395); protocatechuate 3,4-dioxygenase, beta subunit: pcaH (DM992_19390).
* 3-Carboxy-cis,cis-muconate => 2-Carboxy-2,5-dihydro-5-oxofuran-2-acetate. 2-Carboxy-2,5-dihydro-5-oxofuran-2-acetate <=> 3-Carboxy-cis,cis-muconate (R03307, EC 5.5.1.2). Catalysed by 3-carboxy-cis,cis-muconate cycloisomerase: DM992_26250, DM992_37205.
* 2-Carboxy-2,5-dihydro-5-oxofuran-2-acetate => 2-Oxo-2,3-dihydrofuran-5-acetate. 2-Carboxy-2,5-dihydro-5-oxofuran-2-acetate <=> 2-Oxo-2,3-dihydrofuran-5-acetate + CO2 (R03470, EC 4.1.1.44). Catalysed by 4-carboxymuconolactone decarboxylase: DM992_11090, DM992_11410, DM992_17880, DM992_19885, DM992_23305, pcaC (DM992_26260), DM992_29000, DM992_40125.
* 4-Hydroxybenzoate => 3,4-Dihydroxybenzoate. 4-Hydroxybenzoate + Oxygen + NADPH + H+ <=> 3,4-Dihydroxybenzoate + NADP+ + H2O (R01298, EC 1.14.13.2). Catalysed by p-hydroxybenzoate 3-monooxygenase: DM992_18230, pobA (DM992_26235).
* Benzoate => (1R,6S)-1,6-Dihydroxycyclohexa-2,4-diene-1-carboxylate. Benzoate + NADPH + H+ + Oxygen <=> (1R,6S)-1,6-Dihydroxycyclohexa-2,4-diene-1-carboxylate + NADP+ (R05622, EC 1.14.12.10). Catalysed by benzoate/toluate 1,2-dioxygenase subunit alpha: DM992_37895; benzoate/toluate 1,2-dioxygenase subunit beta: benB; benzoate/toluate 1,2-dioxygenase reductase component: DM992_37905.
* 2,3-Dihydroxytoluene => 2-Hydroxy-6-keto-2,4-heptadienoate. 2,3-Dihydroxytoluene + Oxygen <=> 2-Hydroxy-6-keto-2,4-heptadienoate (R04089, EC 1.13.11.2). Catalysed by catechol 2,3-dioxygenase: DM992_34335.
* 3-Hydroxybenzaldehyde => 3-Hydroxybenzoate. 3-Hydroxybenzaldehyde + NAD+ + H2O <=> 3-Hydroxybenzoate + NADH + H+ (R07667, EC 1.2.1.28). Catalysed by benzaldehyde dehydrogenase (NAD): DM992_18240, DM992_41140, DM992_41230.
* Phenol => 4-Hydroxybenzoate. 4-Hydroxybenzoate <=> Phenol + CO2 (R01238, EC 4.1.1.61). Catalysed by flavin prenyltransferase: DM992_01525.
* epsilon-Caprolactone => 6-Hydroxyhexanoic acid. epsilon-Caprolactone + H2O <=> 6-Hydroxyhexanoic acid (R03751, EC 3.1.1.83). Catalysed by epsilon-lactone hydrolase: DM992_06215.
* 4-Hydroxyphenylacetate => 3,4-Dihydroxyphenylacetate. 4-Hydroxyphenylacetate + Oxygen + NADH + H+ <=> 3,4-Dihydroxyphenylacetate + NAD+ + H2O (R02698, EC 1.14.14.9). Catalysed by flavin reductase (NADH): hpaC (DM992_28725).
* 3,4-Dihydroxy-9,10-secoandrosta-1,3,5(10)-triene-9,17-dione => 3-Hydroxy-5,9,17-trioxo-4,5:9,10-disecoandrosta-1(10),2-dien-4-oate. 3,4-Dihydroxy-9,10-secoandrosta-1,3,5(10)-triene-9,17-dione + Oxygen <=> 3-Hydroxy-5,9,17-trioxo-4,5:9,10-disecoandrosta-1(10),2-dien-4-oate (R04597, EC 1.13.11.25). Catalysed by 3,4-dihydroxy-9,10-secoandrosta-1,3,5(10)-triene-9,17-dione 4,5-dioxygenase: DM992_32505.
* 3-Hydroxy-5,9,17-trioxo-4,5:9,10-disecoandrosta-1(10),2-dien-4-oate => 3-[(3aS,4S,7aS)-7a-Methyl-1,5-dioxo-octahydro-1H-inden-4-yl]propanoate. 3-Hydroxy-5,9,17-trioxo-4,5:9,10-disecoandrosta-1(10),2-dien-4-oate + H2O <=> 3-[(3aS,4S,7aS)-7a-Methyl-1,5-dioxo-octahydro-1H-inden-4-yl]propanoate + (2Z,4Z)-2-Hydroxyhexa-2,4-dienoate (R09883, EC 3.7.1.17). Catalysed by 4,5:9,10-diseco-3-hydroxy-5,9,17-trioxoandrosta-1(10),2-diene-4-oate hydrolase: DM992_32645.
* 3-Vinylcatechol => 2-Hydroxy-6-oxoocta-2,4,7-trienoate. 3-Vinylcatechol + Oxygen <=> 2-Hydroxy-6-oxoocta-2,4,7-trienoate (R05404, EC 1.13.11.2). Catalysed by catechol 2,3-dioxygenase: DM992_34335.
* 2-Chloromaleylacetate => 2-Maleylacetate. 2-Chloromaleylacetate + NADH <=> 2-Maleylacetate + NAD+ + Cl- (R05355, EC 1.3.1.32). Catalysed by maleylacetate reductase: DM992_27840.
* (4R,7R)-4-Isopropenyl-7-methyl-2-oxo-oxepanone => (3R)-6-Hydroxy-3-isopropenyl-heptanoate. (4R,7R)-4-Isopropenyl-7-methyl-2-oxo-oxepanone + H2O <=> (3R)-6-Hydroxy-3-isopropenyl-heptanoate (R06390, EC 3.1.1.83). Catalysed by epsilon-lactone hydrolase: DM992_06215.
* 3-(3-Hydroxyphenyl)propanoic acid => 3-(2,3-Dihydroxyphenyl)propanoate. 3-(3-Hydroxyphenyl)propanoic acid + Oxygen + NADH + H+ <=> 3-(2,3-Dihydroxyphenyl)propanoate + H2O + NAD+ (R06786, EC 1.14.13.127). Catalysed by 3-(3-hydroxy-phenyl)propionate hydroxylase: DM992_17515, DM992_34320.
* Phenylpropanoate => cis-3-(Carboxy-ethyl)-3,5-cyclo-hexadiene-1,2-diol. Phenylpropanoate + Oxygen + NADH + H+ <=> cis-3-(Carboxy-ethyl)-3,5-cyclo-hexadiene-1,2-diol + NAD+ (R06782, EC 1.14.12.19). Catalysed by 3-phenylpropionate/trans-cinnamate dioxygenase ferredoxin reductase component: DM992_06570, DM992_31225; 3-phenylpropionate/trans-cinnamate dioxygenase ferredoxin component: DM992_06565, DM992_31165.
* 1-Methylnaphthalene => cis-1,2-Dihydroxy-1,2-dihydro-8-methylnaphthalene. 1-Methylnaphthalene + Oxygen + NADH + H+ <=> cis-1,2-Dihydroxy-1,2-dihydro-8-methylnaphthalene + NAD+ (R06909, EC 1.14.12.12). Catalysed by naphthalene 1,2-dioxygenase ferredoxin component: DM992_22155.
* 1-Hydroxymethylnaphthalene => 1-Naphthaldehyde. 1-Hydroxymethylnaphthalene + NAD+ <=> 1-Naphthaldehyde + NADH + H+ (R06917, EC 1.1.1.1). Catalysed by S-(hydroxymethyl)glutathione dehydrogenase / alcohol dehydrogenase: DM992_06950; alcohol dehydrogenase, propanol-preferring: DM992_12400, DM992_32870.
* (2-Naphthyl)methanol => 2-Naphthaldehyde. (2-Naphthyl)methanol + NAD+ <=> 2-Naphthaldehyde + NADH + H+ (R06927, EC 1.1.1.1). Catalysed by S-(hydroxymethyl)glutathione dehydrogenase / alcohol dehydrogenase: DM992_06950; alcohol dehydrogenase, propanol-preferring: DM992_12400, DM992_32870.
* Nitrobenzene => Catechol. Nitrobenzene + Oxygen + NADH + H+ <=> Catechol + Nitrite + NAD+ (R07706, EC 1.14.12.23). Catalysed by naphthalene 1,2-dioxygenase ferredoxin component: DM992_22155.
* 2-Bromomaleylacetate => 2-Maleylacetate. 2-Bromomaleylacetate + NADH + H+ <=> 2-Maleylacetate + NAD+ + Bromide (R07781, EC 1.3.1.32). Catalysed by maleylacetate reductase: DM992_27840.
* 2-Fluorobenzoate => 6-Fluorocyclohexadiene-cis,cis-1,2-diol-1-carboxylate. 2-Fluorobenzoate + NADH + H+ + Oxygen <=> 6-Fluorocyclohexadiene-cis,cis-1,2-diol-1-carboxylate + NAD+ (R08101, EC 1.14.12.10). Catalysed by benzoate/toluate 1,2-dioxygenase subunit alpha: DM992_37895; benzoate/toluate 1,2-dioxygenase subunit beta: benB; benzoate/toluate 1,2-dioxygenase reductase component: DM992_37905.
* 3-Fluorobenzoate => 5-Fluorocyclohexadiene-cis,cis-1,2-diol-1-carboxylate. 3-Fluorobenzoate + NADH + H+ + Oxygen <=> 5-Fluorocyclohexadiene-cis,cis-1,2-diol-1-carboxylate + NAD+ (R08109, EC 1.14.12.10). Catalysed by benzoate/toluate 1,2-dioxygenase subunit alpha: DM992_37895; benzoate/toluate 1,2-dioxygenase subunit beta: benB; benzoate/toluate 1,2-dioxygenase reductase component: DM992_37905.
* 5-Fluorocyclohexadiene-cis,cis-1,2-diol-1-carboxylate => 4-Fluorocatechol. 5-Fluorocyclohexadiene-cis,cis-1,2-diol-1-carboxylate + NAD+ <=> 4-Fluorocatechol + NADH + CO2 + H+ (R08112, EC 1.3.1.25). Catalysed by dihydroxycyclohexadiene carboxylate dehydrogenase: DM992_37910.
* 4-Fluorobenzoate => 4-Fluorocyclohexadiene-cis,cis-1,2-diol-1-carboxylate. 4-Fluorobenzoate + NADH + H+ + Oxygen <=> 4-Fluorocyclohexadiene-cis,cis-1,2-diol-1-carboxylate + NAD+ (R08110, EC 1.14.12.10). Catalysed by benzoate/toluate 1,2-dioxygenase subunit alpha: DM992_37895; benzoate/toluate 1,2-dioxygenase subunit beta: benB; benzoate/toluate 1,2-dioxygenase reductase component: DM992_37905.
* 4-Fluorocyclohexadiene-cis,cis-1,2-diol-1-carboxylate => 4-Fluorocatechol. 4-Fluorocyclohexadiene-cis,cis-1,2-diol-1-carboxylate + NAD+ <=> 4-Fluorocatechol + NADH + CO2 + H+ (R08113, EC 1.3.1.25). Catalysed by dihydroxycyclohexadiene carboxylate dehydrogenase: DM992_37910.
* 2,4-Dinitrotoluene => 4-Methyl-5-nitrocatechol. 2,4-Dinitrotoluene + NADH + Oxygen + H+ <=> 4-Methyl-5-nitrocatechol + NAD+ + Nitrite (R09233, EC 1.14.12.24). Catalysed by naphthalene 1,2-dioxygenase ferredoxin component: DM992_22155.

[Modules complete in this genome]
* Homoprotocatechuate degradation, homoprotocatechuate => 2-oxohept-3-enedioate (M00533)
* Benzoate degradation, benzoate => catechol / methylbenzoate => methylcatechol (M00551)
* Catechol ortho-cleavage, catechol => 3-oxoadipate (M00568)
